256466.0 (lanl/friendlyNets): glycine biosynthesis II
Organism: Pseudomonas japonica
3 reactions.
The model file names no subsystems; reactions are grouped by the subsystem or pathway that their identifiers have in BiGG, VMH, KEGG or MetaCyc, so a group may be only a fragment of its pathway.

1. RXN-8629 (rxn25042_c0), EC 1.8.1.4
   DIHYDROLIPOYL-GCVH + NAD => PROTEIN-LIPOYLLYSINE + NADH + H+  (cytosol)

2. glycine:H-protein-lipoyllysine oxidoreductase (decarboxylating, acceptor-amino-methylating) (rxn19764_c0), EC 1.4.4.2
   Glycine + H+ + PROTEIN-LIPOYLLYSINE => CO2 + AMINOMETHYLDIHYDROLIPOYL-GCVH  (cytosol)

3. [protein]-8-S-aminomethyldihydrolipoyllysine:tetrahydrofolate aminomethyltransferase (ammonia-forming) (rxn19766_c0), EC 2.1.2.10
   AMINOMETHYLDIHYDROLIPOYL-GCVH + Tetrahydrofolate => NH3 + 5-10-Methylenetetrahydrofolate + DIHYDROLIPOYL-GCVH  (cytosol)